Pathway: Degradation of aromatic compounds - Paenarthrobacter sp. YJN-5
KEGG pathway payj01220
Organism: Paenarthrobacter sp. YJN-5 (Prokaryotes > Bacteria > Actinomycetota > Paenarthrobacter)
The steps and any description are KEGG's general ones. This genome's genes are matched to them by orthology.
Only part of this genome's gene assignments is listed here.
Class: Pathway map

[Reactions]
2-Hydroxy-5-carboxymethylmuconate semialdehyde => 5-Carboxymethyl-2-hydroxymuconate. 2-Hydroxy-5-carboxymethylmuconate semialdehyde + NAD+ + H2O <=> 5-Carboxymethyl-2-hydroxymuconate + NADH + H+ (R04418, EC 1.2.1.60). Catalysed by 5-carboxymethyl-2-hydroxymuconic-semialdehyde dehydrogenase: hpaE (HMI59_11730).
3,4-Dihydroxybenzoate => 3-Carboxy-cis,cis-muconate. 3,4-Dihydroxybenzoate + Oxygen <=> 3-Carboxy-cis,cis-muconate (R01631, EC 1.13.11.3). Catalysed by protocatechuate 3,4-dioxygenase, alpha subunit: pcaG (HMI59_01280); protocatechuate 3,4-dioxygenase, beta subunit: pcaH (HMI59_01275).
2-Carboxy-2,5-dihydro-5-oxofuran-2-acetate => 2-Oxo-2,3-dihydrofuran-5-acetate. 2-Carboxy-2,5-dihydro-5-oxofuran-2-acetate <=> 2-Oxo-2,3-dihydrofuran-5-acetate + CO2 (R03470, EC 4.1.1.44). Catalysed by 4-carboxymuconolactone decarboxylase: pcaC (HMI59_01295).
